bin2.mdl (vicru93/Community-scale-metabolic-modelling-in-AD): Histidine metabolism
Organism: an organism or community that the file does not name
11 reactions and 18 genes.
The model file names no subsystems; reactions are grouped by the subsystem or pathway that their identifiers have in BiGG, VMH, KEGG or MetaCyc, so a group may be only a fragment of its pathway.

1. 5-Amino-2-oxopentanoate:2-oxoglutarate aminotransferase, EC 2.6.1.9
   2-Oxoglutarate + L-histidinol-phosphate ⇌ L-Glutamate + imidazole acetol-phosphate  (cytosol)
   Genes: bin2.fa_assembly.RAST.CDS.1921_mRNA and bin2.fa_assembly.RAST.CDS.1921

2. 1-(5-phospho-D-ribosyl)-ATP:diphosphate phospho-alpha-D-ribosyl-transferase, EC 2.4.2.17
   ATP + PRPP → PPi + H+ + Phosphoribosyl-ATP  (cytosol)
   Genes: bin2.fa_assembly.RAST.CDS.1919

3. Phosphoribosyl-ATP pyrophosphohydrolase, EC 3.6.1.31
   H2O + Phosphoribosyl-ATP → PPi + 2 H+ + Phosphoribosyl-AMP  (cytosol)
   Genes: bin2.fa_assembly.RAST.CDS.1740

4. 1-(5-phospho-D-ribosyl)-AMP 1,6-hydrolase, EC 3.5.4.19
   H2O + Phosphoribosyl-AMP ⇌ phosphoribosylformiminoaicar-phosphate  (cytosol)
   Genes: bin2.fa_assembly.RAST.CDS.1740

5. N-(5'-Phospho-D-ribosylformimino)-5-amino-1- (5''-phospho-D-ribosyl)-4-imidazolecarboxamide ketol-isomerase, EC 5.3.1.16
   H+ + phosphoribosylformiminoaicar-phosphate ⇌ phosphoribulosylformimino-AICAR-phosphate  (cytosol)
   Genes: bin2.fa_assembly.RAST.CDS.1742_mRNA and bin2.fa_assembly.RAST.CDS.1742

6. Imidazole-glycerol-3-phosphate synthase, EC 4.1.3.-, 4.3.2.10, 2.4.2.-
   L-Glutamine + phosphoribulosylformimino-AICAR-phosphate → L-Glutamate + 2 H+ + D-erythro-imidazol-glycerol-phosphate + AICAR  (cytosol)
   Genes: bin2.fa_assembly.RAST.CDS.1741_mRNA and bin2.fa_assembly.RAST.CDS.1743 and bin2.fa_assembly.RAST.CDS.1741 and bin2.fa_assembly.RAST.CDS.1743_mRNA

7. D-erythro-1-(Imidazol-4-yl)glycerol 3-phosphate hydro-lyase, EC 4.2.1.19
   D-erythro-imidazol-glycerol-phosphate → H2O + imidazole acetol-phosphate  (cytosol)
   Genes: bin2.fa_assembly.RAST.CDS.1744_mRNA and bin2.fa_assembly.RAST.CDS.1744

8. L-Histidinol-phosphate phosphohydrolase, EC 3.1.3.15
   H2O + L-histidinol-phosphate → Phosphate + L-Histidinol  (cytosol)
   Genes: bin2.fa_assembly.RAST.CDS.532 and bin2.fa_assembly.RAST.CDS.532_mRNA

9. L-Histidinol:NAD+ oxidoreductase, EC 1.1.1.23
   NAD + L-Histidinol ⇌ NADH + H+ + L-Histidinal  (cytosol)
   Genes: bin2.fa_assembly.RAST.CDS.1920 and bin2.fa_assembly.RAST.CDS.1920_mRNA

10. L-Histidinal:NAD+ oxidoreductase, EC 1.1.1.23
   H2O + NAD + L-Histidinal → NADH + 2 H+ + L-Histidine  (cytosol)
   Genes: bin2.fa_assembly.RAST.CDS.1920 and bin2.fa_assembly.RAST.CDS.1920_mRNA

11. Imidazole acetaldehyde:NAD+ oxidoreductase, EC 1.2.1.3
   H2O + NAD + Imidazole acetaldehyde → NADH + 2 H+ + 4-Imidazoleacetate  (cytosol)
   Genes: bin2.fa_assembly.RAST.CDS.1792 and bin2.fa_assembly.RAST.CDS.1792_mRNA